Metabolic pathways - Shewanella mesophila (part 7 of 8)
KEGG pathway smes01100
Organism: Shewanella mesophila (Prokaryotes > Bacteria > other Gammaproteobacteria > Shewanella)
Projected from a reference pathway through KEGG orthologs, so not all of it need apply to this organism.
Only part of this genome's gene assignments is listed here.

Further reactions:
2-Oxobutanoate <=> 2-(alpha-Hydroxypropyl)thiamine diphosphate. 2-Oxobutanoate + Thiamin diphosphate <=> 2-(alpha-Hydroxypropyl)thiamine diphosphate + CO2 (R10996, EC 1.2.4.4). Catalysed by 2-oxoisovalerate dehydrogenase E1 component subunit alpha: K0I73_09705; 2-oxoisovalerate dehydrogenase E1 component subunit beta: K0I73_09700.
2-(alpha-Hydroxypropyl)thiamine diphosphate <=> Enzyme N6-(S-propyldihydrolipoyl)lysine. 2-(alpha-Hydroxypropyl)thiamine diphosphate + Enzyme N6-(lipoyl)lysine <=> Enzyme N6-(S-propyldihydrolipoyl)lysine + Thiamin diphosphate (R10997, EC 1.2.4.4). Catalysed by 2-oxoisovalerate dehydrogenase E1 component subunit alpha: K0I73_09705; 2-oxoisovalerate dehydrogenase E1 component subunit beta: K0I73_09700.
(S)-3-Methyl-2-oxopentanoic acid <=> L-Isoleucine. L-Isoleucine + NAD+ + H2O <=> (S)-3-Methyl-2-oxopentanoic acid + Ammonia + NADH + H+ (R02196, EC 1.4.1.9). Catalysed by leucine dehydrogenase: K0I73_11415.
(S)-3-Methyl-2-oxopentanoic acid <=> [Dihydrolipoyllysine-residue (2-methylpropanoyl)transferase] S-(2-methylbutanoyl)dihydrolipoyllysine. (S)-3-Methyl-2-oxopentanoic acid + Enzyme N6-(lipoyl)lysine <=> [Dihydrolipoyllysine-residue (2-methylpropanoyl)transferase] S-(2-methylbutanoyl)dihydrolipoyllysine + CO2 (R04225, EC 1.2.4.4). Catalysed by 2-oxoisovalerate dehydrogenase E1 component subunit alpha: K0I73_09705; 2-oxoisovalerate dehydrogenase E1 component subunit beta: K0I73_09700.
(S)-2-Methylbutanoyl-CoA <=> [Dihydrolipoyllysine-residue (2-methylpropanoyl)transferase] S-(2-methylbutanoyl)dihydrolipoyllysine. (S)-2-Methylbutanoyl-CoA + Enzyme N6-(dihydrolipoyl)lysine <=> CoA + [Dihydrolipoyllysine-residue (2-methylpropanoyl)transferase] S-(2-methylbutanoyl)dihydrolipoyllysine (R03174, EC 2.3.1.168). Catalysed by 2-oxoisovalerate dehydrogenase E2 component (dihydrolipoyl transacylase): K0I73_09695.
D-Fructose <=> D-Fructose 6-phosphate. ATP + D-Fructose <=> ADP + D-Fructose 6-phosphate (R00760, EC 2.7.1.4). Catalysed by fructokinase: K0I73_06455, mak (K0I73_12115).
D-Fructose 1-phosphate <=> Glycerone phosphate. D-Fructose 1-phosphate <=> Glycerone phosphate + D-Glyceraldehyde (R02568, EC 4.1.2.13). Catalysed by fructose-bisphosphate aldolase, class II: fba.
alpha-D-Glucose <=> beta-D-Glucose (R01602, EC 5.1.3.3). Catalysed by aldose 1-epimerase: K0I73_16470.
alpha-D-Glucose <=> Dextrin. Dextrin + H2O <=> D-Glucose + Dextrin (R01791, EC 3.2.1.3). Catalysed by glucoamylase: K0I73_09900.
alpha-D-Glucose 6-phosphate <=> alpha-D-Glucose. Protein N(pi)-phospho-L-histidine + D-Glucose <=> Protein histidine + alpha-D-Glucose 6-phosphate (R02738, EC 2.7.1.199). Catalysed by sugar PTS system EIIA component: crr (K0I73_09960); glucose PTS system EIICB or EIICBA component: ptsG (K0I73_04255), K0I73_06150.
CTP <=> CMP. CTP + H2O <=> CMP + Diphosphate (R00515, EC 3.6.1.9, 3.6.1.-). Catalysed by nucleoside triphosphate diphosphatase: mazG; nucleoside triphosphate pyrophosphatase: K0I73_01810.
CMP <=> Cytosine. CMP + H2O <=> Cytosine + D-Ribose 5-phosphate (R00510, EC 3.2.2.10). Catalysed by pyrimidine/purine-5'-nucleotide nucleosidase: ppnN.
CMP <=> Cytidine. CMP + H2O <=> Cytidine + Orthophosphate (R00511, EC 3.1.3.5, 3.1.3.-). Catalysed by 5'-nucleotidase: K0I73_12860; 5'-nucleotidase: K0I73_11635; 5'/3'-nucleotidase: surE; pyrimidine 5'-nucleotidase: yjjG (K0I73_01625); 5'-nucleotidase / UDP-sugar diphosphatase: ushA.
Cytidine <=> Uridine. Cytidine + H2O <=> Uridine + Ammonia (R01878, EC 3.5.4.5). Catalysed by cytidine deaminase: cdd (K0I73_11150).
Uridine <=> Uracil. Uridine + H2O <=> Uracil + D-Ribose (R01080, EC 3.2.2.3, 3.2.2.8). Catalysed by pyrimidine-specific ribonucleoside hydrolase: rihA (K0I73_15380).
Cytidine <=> Cytosine. Cytidine + H2O <=> Cytosine + D-Ribose (R02137, EC 3.2.2.8). Catalysed by pyrimidine-specific ribonucleoside hydrolase: rihA.
Cytidine <=> Cytosine. Cytidine + Orthophosphate <=> Cytosine + alpha-D-Ribose 1-phosphate (R02296, EC 2.4.2.2). Catalysed by purine/pyrimidine-nucleoside phosphorylase: K0I73_17475.
CMP <=> Cytidine. ATP + Cytidine <=> ADP + CMP (R00513, EC 2.7.1.48). Catalysed by uridine kinase: udk (K0I73_11310).
CMP <=> Cytidine. UTP + Cytidine <=> UDP + CMP (R00516). Catalysed by uridine kinase: udk.
CMP <=> Cytidine. GTP + Cytidine <=> GDP + CMP (R00517, EC 2.7.1.48). Catalysed by uridine kinase: udk.
CMP <=> Cytidine. dATP + Cytidine <=> dADP + CMP (R01548). Catalysed by uridine kinase: udk.
CMP <=> Cytidine. dGTP + Cytidine <=> dGDP + CMP (R02091). Catalysed by uridine kinase: udk.
CMP <=> Cytidine. dCTP + Cytidine <=> dCDP + CMP (R02371). Catalysed by uridine kinase: udk.
CMP <=> Cytidine. dUTP + Cytidine <=> dUDP + CMP (R02372). Catalysed by uridine kinase: udk.
CDP <=> CMP. ATP + CMP <=> ADP + CDP (R00512, EC 2.7.4.25). Catalysed by CMP/dCMP kinase: cmk (K0I73_09210).
dCTP <=> dUTP. dCTP + H2O <=> dUTP + Ammonia (R02325, EC 3.5.4.13). Catalysed by dCTP deaminase: dcd (K0I73_11305).
dUDP <=> dUMP. ATP + dUMP <=> ADP + dUDP (R02098, EC 2.7.4.9). Catalysed by dTMP kinase: tmk.
dUMP <=> dCMP. dCMP + H2O <=> dUMP + Ammonia (R01663, EC 3.5.4.12). Catalysed by dCMP deaminase: K0I73_04130.
dUTP <=> UTP. UTP + Formate <=> dUTP + CO2 + H2O (R11635, EC 1.1.98.6). Catalysed by ribonucleoside-triphosphate reductase (formate): nrdD.
CTP <=> dCTP. CTP + Formate <=> dCTP + CO2 + H2O (R11636, EC 1.1.98.6). Catalysed by ribonucleoside-triphosphate reductase (formate): nrdD.
Glutaconyl-1-CoA <=> Crotonoyl-CoA. Glutaconyl-1-CoA <=> Crotonoyl-CoA + CO2 (R03028, EC 1.3.8.6, 7.2.4.5). Catalysed by carboxybiotin decarboxylase: K0I73_13080.
L-Serine <=> D-Serine (R00589, EC 5.1.1.10). Catalysed by amino-acid racemase: K0I73_09790.
L-Serine <=> Dehydroalanine. L-Serine <=> Dehydroalanine + H2O (R00590, EC 4.3.1.17). Catalysed by L-serine dehydratase: K0I73_07620, K0I73_15650.
L-Serine <=> 5,10-Methylenetetrahydromethanopterin. L-Serine + 5,6,7,8-Tetrahydromethanopterin <=> 5,10-Methylenetetrahydromethanopterin + Glycine + H2O (R09099, EC 2.1.2.1). Catalysed by glycine hydroxymethyltransferase: K0I73_13325.
N-Acetyl-D-glucosamine <=> N-Acetyl-alpha-D-glucosamine 1-phosphate. N-Acetyl-D-glucosamine + ATP <=> N-Acetyl-alpha-D-glucosamine 1-phosphate + ADP (R08968, EC 2.7.1.162, 2.7.1.-). Catalysed by N-acetylmuramate 1-kinase: K0I73_14720.
Chitobiose <=> N-Acetyl-D-glucosamine. Chitobiose + H2O <=> 2 N-Acetyl-D-glucosamine (R00022, EC 3.2.1.52). Catalysed by beta-N-acetylhexosaminidase: nagZ (K0I73_07625); hexosaminidase: K0I73_13630.
Uroporphyrinogen I <=> Coproporphyrinogen I. Uroporphyrinogen I <=> Coproporphyrinogen I + 4 CO2 (R04972, EC 4.1.1.37). Catalysed by uroporphyrinogen decarboxylase: hemE.
Heme <=> Heme O. Heme + H2O + trans,trans-Farnesyl diphosphate <=> Heme O + Diphosphate (R07411, EC 2.5.1.141). Catalysed by heme o synthase: cyoE (K0I73_00485).
Heme O <=> Heme A. Heme O + H2O + 2 Acceptor <=> Heme A + 2 Reduced acceptor (R07412, EC 1.17.99.9). Catalysed by heme a synthase: K0I73_00490.
Hydroxyproline <=> L-1-Pyrroline-3-hydroxy-5-carboxylate. Hydroxyproline + NAD+ <=> L-1-Pyrroline-3-hydroxy-5-carboxylate + NADH + H+ (R03291, EC 1.5.1.2). Catalysed by pyrroline-5-carboxylate reductase: proC.
Hydroxyproline <=> L-1-Pyrroline-3-hydroxy-5-carboxylate. Hydroxyproline + NADP+ <=> L-1-Pyrroline-3-hydroxy-5-carboxylate + NADPH + H+ (R03293, EC 1.5.1.2). Catalysed by pyrroline-5-carboxylate reductase: proC.
alpha-D-Ribose 1-phosphate <=> D-Ribose 5-phosphate (R01057, EC 5.4.2.2, 5.4.2.7). Catalysed by phosphoglucomutase: pgm; phosphopentomutase: K0I73_05380.
UMP <=> UTP. UTP + H2O <=> UMP + Diphosphate (R00662, EC 3.6.1.9, 3.6.1.-). Catalysed by nucleoside triphosphate diphosphatase: mazG; nucleoside triphosphate pyrophosphatase: K0I73_01810; UTP pyrophosphatase: K0I73_07030.
UMP <=> Uridine. UMP + H2O <=> Uridine + Orthophosphate (R00963, EC 3.1.3.5, 3.1.3.-). Catalysed by 5'-nucleotidase: K0I73_12860; 5'-nucleotidase: K0I73_11635; 5'/3'-nucleotidase: surE; pyrimidine 5'-nucleotidase: yjjG; 5'-nucleotidase / UDP-sugar diphosphatase: ushA.
UMP <=> Uracil. UMP + Diphosphate <=> Uracil + 5-Phospho-alpha-D-ribose 1-diphosphate (R00966, EC 2.4.2.9). Catalysed by uracil phosphoribosyltransferase: upp (K0I73_11620).
UMP <=> Uridine. UTP + Uridine <=> UDP + UMP (R00967). Catalysed by uridine kinase: udk.
UMP <=> Uridine. GTP + Uridine <=> GDP + UMP (R00968, EC 2.7.1.48). Catalysed by uridine kinase: udk.
UMP <=> Uridine. ITP + Uridine <=> IDP + UMP (R00970). Catalysed by uridine kinase: udk.
UMP <=> Uridine. dGTP + Uridine <=> dGDP + UMP (R01880). Catalysed by uridine kinase: udk.
UMP <=> Uridine. dTTP + Uridine <=> dTDP + UMP (R02097). Catalysed by uridine kinase: udk.
UMP <=> Uridine. dCTP + Uridine <=> dCDP + UMP (R02327). Catalysed by uridine kinase: udk.
UMP <=> Uridine. dUTP + Uridine <=> dUDP + UMP (R02332). Catalysed by uridine kinase: udk.
UMP <=> Uracil. UMP + H2O <=> Uracil + D-Ribose 5-phosphate (R12955, EC 3.2.2.10). Catalysed by pyrimidine/purine-5'-nucleotide nucleosidase: ppnN.
Riboflavin <=> FMN. FMN + H2O <=> Riboflavin + Orthophosphate (R00548, EC 3.1.3.102). Catalysed by FMN hydrolase / 5-amino-6-(5-phospho-D-ribitylamino)uracil phosphatase: K0I73_01520.
Thiamin diphosphate <=> Thiamin monophosphate. Thiamin diphosphate + H2O <=> Thiamin monophosphate + Orthophosphate (R00615, EC 3.6.1.-). Catalysed by ribosome biogenesis GTPase / thiamine phosphate phosphatase: rsgA.
Thiamin diphosphate <=> Thiamin triphosphate. Thiamin diphosphate + ADP <=> Thiamin triphosphate + AMP (R11319, EC 2.7.4.3). Catalysed by adenylate kinase: adk.
Inositol 1-phosphate <=> myo-Inositol. Inositol 1-phosphate + H2O <=> myo-Inositol + Orthophosphate (R01185, EC 3.1.3.25). Catalysed by myo-inositol-1(or 4)-monophosphatase: suhB.
2-Polyprenyl-6-methoxyphenol <=> 2-Polyprenyl-6-methoxy-1,4-benzoquinone. 2-Polyprenyl-6-methoxyphenol + Oxygen <=> 2-Polyprenyl-6-methoxy-1,4-benzoquinone + H2O (R08773, EC 1.14.13.-). Catalysed by 2-octaprenyl-6-methoxyphenol hydroxylase: ubiH.
2-Polyprenyl-6-methoxy-1,4-benzoquinone <=> 2-Polyprenyl-3-methyl-6-methoxy-1,4-benzoquinone. 2-Polyprenyl-6-methoxy-1,4-benzoquinone + S-Adenosyl-L-methionine <=> 2-Polyprenyl-3-methyl-6-methoxy-1,4-benzoquinone + S-Adenosyl-L-homocysteine (R08774). Catalysed by demethylmenaquinone methyltransferase / 2-methoxy-6-polyprenyl-1,4-benzoquinol methylase: ubiE.
2-Polyprenyl-3-methyl-6-methoxy-1,4-benzoquinone <=> 2-Polyprenyl-3-methyl-5-hydroxy-6-methoxy-1,4-benzoquinone. 2-Polyprenyl-3-methyl-6-methoxy-1,4-benzoquinone + Reduced acceptor + Oxygen <=> 2-Polyprenyl-3-methyl-5-hydroxy-6-methoxy-1,4-benzoquinone + Acceptor + H2O (R08775, EC 1.14.13.-). Catalysed by 3-demethoxyubiquinol 3-hydroxylase: K0I73_04860.
Links Ubiquinol and Ubiquinone. 2 Ubiquinol + Oxygen + 4 H+ <=> 2 Ubiquinone + 2 H2O + 4 H+ (R11325, EC 7.1.1.7). Catalysed by cytochrome bd ubiquinol oxidase subunit I: K0I73_12770, K0I73_18025; cytochrome bd ubiquinol oxidase subunit II: cydB (K0I73_12765), cydB (K0I73_18030).
meso-2,6-Diaminoheptanedioate <=> UDP-N-acetylmuramoyl-L-alanyl-gamma-D-glutamyl-meso-2,6-diaminopimelate. ATP + UDP-N-acetylmuramoyl-L-alanyl-D-glutamate + meso-2,6-Diaminoheptanedioate <=> ADP + Orthophosphate + UDP-N-acetylmuramoyl-L-alanyl-gamma-D-glutamyl-meso-2,6-diaminopimelate (R02788, EC 6.3.2.13). Catalysed by UDP-N-acetylmuramoyl-L-alanyl-D-glutamate--2,6-diaminopimelate ligase: murE (K0I73_16845).
UDP-N-acetylmuramoyl-L-alanyl-gamma-D-glutamyl-meso-2,6-diaminopimelate <=> UDP-N-acetylmuramoyl-L-alanyl-D-glutamyl-6-carboxy-L-lysyl-D-alanyl-D-alanine. ATP + UDP-N-acetylmuramoyl-L-alanyl-gamma-D-glutamyl-meso-2,6-diaminopimelate + D-Alanyl-D-alanine <=> ADP + Orthophosphate + UDP-N-acetylmuramoyl-L-alanyl-D-glutamyl-6-carboxy-L-lysyl-D-alanyl-D-alanine (R04617, EC 6.3.2.10). Catalysed by UDP-N-acetylmuramoyl-tripeptide--D-alanyl-D-alanine ligase: murF (K0I73_16840).
UDP-N-acetylmuramoyl-L-alanyl-D-glutamyl-6-carboxy-L-lysyl-D-alanyl-D-alanine <=> Undecaprenyl-diphospho-N-acetylmuramoyl-L-alanyl-D-glutamyl-meso-2,6-diaminopimeloyl-D-alanyl-D-alanine. UDP-N-acetylmuramoyl-L-alanyl-D-glutamyl-6-carboxy-L-lysyl-D-alanyl-D-alanine + di-trans,poly-cis-Undecaprenyl phosphate <=> UMP + Undecaprenyl-diphospho-N-acetylmuramoyl-L-alanyl-D-glutamyl-meso-2,6-diaminopimeloyl-D-alanyl-D-alanine (R05630, EC 2.7.8.13). Catalysed by phospho-N-acetylmuramoyl-pentapeptide-transferase: mraY (K0I73_16835).
Undecaprenyl-diphospho-N-acetylmuramoyl-L-alanyl-D-glutamyl-meso-2,6-diaminopimeloyl-D-alanyl-D-alanine <=> Undecaprenyl-diphospho-N-acetylmuramoyl-(N-acetylglucosamine)-L-alanyl-D-glutamyl-meso-2,6-diaminopimeloyl-D-alanyl-D-alanine. Undecaprenyl-diphospho-N-acetylmuramoyl-L-alanyl-D-glutamyl-meso-2,6-diaminopimeloyl-D-alanyl-D-alanine + UDP-N-acetyl-alpha-D-glucosamine <=> Undecaprenyl-diphospho-N-acetylmuramoyl-(N-acetylglucosamine)-L-alanyl-D-glutamyl-meso-2,6-diaminopimeloyl-D-alanyl-D-alanine + UDP (R05032, EC 2.4.1.227). Catalysed by UDP-N-acetylglucosamine--N-acetylmuramyl-(pentapeptide) pyrophosphoryl-undecaprenol N-acetylglucosamine transferase: murG (K0I73_16820).
UDP-glucose <=> D-Glucose 1-phosphate. UDP-glucose + H2O <=> UMP + D-Glucose 1-phosphate (R00287, EC 3.6.1.9). Catalysed by nucleoside triphosphate diphosphatase: mazG.
Sucrose <=> D-Glucose + D-Fructose. Sucrose + H2O <=> D-Fructose + D-Glucose (R00801, EC 3.2.1.20). Catalysed by alpha-glucosidase: K0I73_09845, K0I73_09885.
Sucrose <=> D-Glucose 1-phosphate. Sucrose + Orthophosphate <=> D-Fructose + D-Glucose 1-phosphate (R00803, EC 2.4.1.7). Catalysed by sucrose phosphorylase: gtfA (K0I73_06440).
Cellobiose <=> D-Glucose. Cellobiose + H2O <=> 2 D-Glucose (R00306, EC 3.2.1.21). Catalysed by beta-glucosidase: K0I73_12130, K0I73_12190; beta-glucosidase: K0I73_12140.
Cellodextrin <=> Cellobiose. Cellodextrin + (n-2) H2O <=> (n-2) D-Glucose + Cellobiose (R02887, EC 3.2.1.21). Catalysed by beta-glucosidase: K0I73_12130, K0I73_12190; beta-glucosidase: K0I73_12140.
beta-D-Glucoside <=> D-Glucose. beta-D-Glucoside + H2O <=> D-Glucose + ROH (R03527, EC 3.2.1.21). Catalysed by beta-glucosidase: K0I73_12130, K0I73_12190; beta-glucosidase: K0I73_12140.
O-Succinyl-L-homoserine <=> 2-Oxobutanoate. O-Succinyl-L-homoserine + H2O <=> 2-Oxobutanoate + Succinate + Ammonia (R00999, EC 2.5.1.48). Catalysed by cystathionine gamma-synthase: metB.
O-Succinyl-L-homoserine <=> L-Homocysteine. O-Succinyl-L-homoserine + Hydrogen sulfide <=> L-Homocysteine + Succinate (R01288, EC 2.5.1.48). Catalysed by cystathionine gamma-synthase: metB.
(Indol-3-yl)acetamide <=> Indole-3-acetate. (Indol-3-yl)acetamide + H2O <=> Indole-3-acetate + Ammonia (R03096, EC 3.5.1.4). Catalysed by amidase: K0I73_01890.
L-Formylkynurenine <=> Formylanthranilate. L-Formylkynurenine + H2O <=> Formylanthranilate + L-Alanine (R03936, EC 3.7.1.3). Catalysed by kynureninase: K0I73_17480.
Anthranilate <=> L-Kynurenine. L-Kynurenine + H2O <=> Anthranilate + L-Alanine (R00987, EC 3.7.1.3). Catalysed by kynureninase: K0I73_17480.
3-Hydroxyanthranilate <=> Cinnavalininate. 2 3-Hydroxyanthranilate + 4 Oxygen <=> Cinnavalininate + 2 Superoxide + 2 Hydrogen peroxide + 2 H+ (R02670, EC 1.11.1.21, 1.11.1.6). Catalysed by catalase: K0I73_15000, katB; catalase-peroxidase: katG.
Nicotinate D-ribonucleotide <=> Deamino-NAD+. Deamino-NAD+ + H2O <=> AMP + Nicotinate D-ribonucleotide (R03004, EC 3.6.1.9). Catalysed by nucleoside triphosphate diphosphatase: mazG.
Nicotinate D-ribonucleotide <=> Nicotinate D-ribonucleoside. Nicotinate D-ribonucleotide + H2O <=> Nicotinate D-ribonucleoside + Orthophosphate (R03346, EC 3.1.3.5). Catalysed by 5'-nucleotidase: K0I73_12860; 5'-nucleotidase: K0I73_11635; 5'/3'-nucleotidase: surE; 5'-nucleotidase / UDP-sugar diphosphatase: ushA.
Nicotinate D-ribonucleoside <=> Nicotinate. Nicotinate D-ribonucleoside + Orthophosphate <=> Nicotinate + alpha-D-Ribose 1-phosphate + H+ (R02295, EC 2.4.2.1). Catalysed by purine-nucleoside phosphorylase: deoD.
NAD+ <=> NADP+. ATP + NAD+ <=> ADP + NADP+ (R00104, EC 2.7.1.23). Catalysed by NAD+ kinase: nadK (K0I73_05530).
NAD+ <=> Nicotinamide. NAD+ + Histone N6-acetyl-L-lysine + H2O <=> Nicotinamide + Histone-L-lysine + O-Acetyl-ADP-ribose + H+ (R10633, EC 2.3.1.286). Catalysed by NAD-dependent protein deacetylase/lipoamidase: cobB (K0I73_07785).
NAD+ <=> Nicotinamide. NAD+ + Protein N6-acetyl-L-lysine + H2O <=> Nicotinamide + Protein lysine + O-Acetyl-ADP-ribose + H+ (R10634, EC 2.3.1.286). Catalysed by NAD-dependent protein deacetylase/lipoamidase: cobB.
NAD+ <=> NADP+. NADPH + NAD+ + H+ <=> NADP+ + NADH + H+ (R13176, EC 7.1.1.1). Catalysed by proton-translocating NAD(P)+ transhydrogenase subunit alpha: K0I73_03595; proton-translocating NAD(P)+ transhydrogenase subunit beta: pntB (K0I73_03590).
dGDP <=> dGTP. dGTP + Pyruvate <=> dGDP + Phosphoenolpyruvate (R01858, EC 2.7.1.40). Catalysed by pyruvate kinase: pyk.
dGDP <=> dGMP. ATP + dGMP <=> ADP + dGDP (R02090, EC 2.7.4.8). Catalysed by guanylate kinase: gmk.
dCDP <=> dCMP. ATP + dCMP <=> ADP + dCDP (R01665, EC 2.7.4.25). Catalysed by CMP/dCMP kinase: cmk.
4-Methyl-2-oxopentanoate <=> L-Leucine. L-Leucine + H2O + NAD+ <=> 4-Methyl-2-oxopentanoate + Ammonia + NADH + H+ (R01088, EC 1.4.1.9). Catalysed by leucine dehydrogenase: K0I73_11415.
Links Enzyme N6-(lipoyl)lysine + 4-Methyl-2-oxopentanoate and [Dihydrolipoyllysine-residue (2-methylpropanoyl)transferase] S-(3-methylbutanoyl)dihydrolipoyllysine. 4-Methyl-2-oxopentanoate + Enzyme N6-(lipoyl)lysine <=> [Dihydrolipoyllysine-residue (2-methylpropanoyl)transferase] S-(3-methylbutanoyl)dihydrolipoyllysine + CO2 (R01702, EC 1.2.4.4). Catalysed by 2-oxoisovalerate dehydrogenase E1 component subunit alpha: K0I73_09705; 2-oxoisovalerate dehydrogenase E1 component subunit beta: K0I73_09700.
L-Alanine <=> Pyruvate. L-Alanine + NAD+ + H2O <=> Pyruvate + Ammonia + NADH + H+ (R00396, EC 1.4.1.1). Catalysed by alanine dehydrogenase: ald (K0I73_09090).
L-Alanine <=> D-Alanine (R00401, EC 5.1.1.1). Catalysed by alanine racemase: alr (K0I73_02945).
Formate <=> CO2. Formate + NAD+ <=> H+ + CO2 + NADH (R00519, EC 1.17.1.9). Catalysed by formate dehydrogenase major subunit: K0I73_00275, K0I73_00295, fdhF (K0I73_15055); formate dehydrogenase iron-sulfur subunit: fdh3B (K0I73_00280), fdh3B (K0I73_00300).
4-Guanidinobutanamide <=> 4-Guanidinobutanoate. 4-Guanidinobutanamide + H2O <=> 4-Guanidinobutanoate + Ammonia (R03180, EC 3.5.1.4). Catalysed by amidase: K0I73_01890.
L-Arginine <=> D-Arginine (R00567, EC 5.1.1.10). Catalysed by amino-acid racemase: K0I73_09790.
Indole <=> L-Tryptophan. L-Serine + Indole <=> L-Tryptophan + H2O (R00674, EC 4.2.1.20). Catalysed by tryptophan synthase alpha chain: trpA; tryptophan synthase beta chain: trpB.
Pyridoxal phosphate <=> Pyridoxamine phosphate. Pyridoxamine phosphate + H2O + Oxygen <=> Pyridoxal phosphate + Ammonia + Hydrogen peroxide (R00277, EC 1.4.3.5). Catalysed by pyridoxamine 5'-phosphate oxidase: pdxH.
Pyridoxamine phosphate <=> Pyridoxamine. ATP + Pyridoxamine <=> ADP + Pyridoxamine phosphate (R02493, EC 2.7.1.35). Catalysed by pyridoxine kinase: pdxY.
O-Phospho-L-serine <=> L-Cysteine. O-Phospho-L-serine + Hydrogen sulfide <=> L-Cysteine + Orthophosphate (R07274, EC 2.5.1.47). Catalysed by cysteine synthase: cysK, K0I73_08895.
Thymine <=> Thymidine. Thymidine + Orthophosphate <=> Thymine + 2-Deoxy-D-ribose 1-phosphate (R01570, EC 2.4.2.2, 2.4.2.4). Catalysed by thymidine phosphorylase: deoA (K0I73_05375); purine/pyrimidine-nucleoside phosphorylase: K0I73_17475.
Thymidine <=> dTMP. ATP + Thymidine <=> ADP + dTMP (R01567, EC 2.7.1.21). Catalysed by thymidine kinase: K0I73_06430.
dTTP <=> dTMP. dTTP + H2O <=> dTMP + Diphosphate (R11323, EC 3.6.1.9, 3.6.1.-). Catalysed by nucleoside triphosphate diphosphatase: mazG; nucleoside triphosphate pyrophosphatase: K0I73_01810.
dTMP <=> Thymine. dTMP + H2O <=> Thymine + 2-Deoxy-D-ribose 1-phosphate (R12956, EC 3.2.2.10). Catalysed by pyrimidine/purine-5'-nucleotide nucleosidase: ppnN.
Thymidine <=> dTMP. dTMP + H2O <=> Thymidine + Orthophosphate (R01569, EC 3.1.3.5, 3.1.3.89, 3.1.3.-). Catalysed by 5'-nucleotidase: K0I73_12860; 5'-nucleotidase: K0I73_11635; 5'/3'-nucleotidase: surE; 5'-deoxynucleotidase: yfbR; pyrimidine 5'-nucleotidase: yjjG; 5'-nucleotidase / UDP-sugar diphosphatase: ushA.
7,8-Diaminononanoate <=> 8-Amino-7-(carboxyamino)nonanoate. 7,8-Diaminononanoate + CO2 <=> 8-Amino-7-(carboxyamino)nonanoate (R12933, EC 6.3.3.3). Catalysed by dethiobiotin synthetase: bioD.
3-Hydroxypimeloyl-CoA <=> 3-Oxopimeloyl-CoA. 3-Hydroxypimeloyl-CoA + NAD+ <=> 3-Oxopimeloyl-CoA + NADH + H+ (R05305, EC 1.1.1.35). Catalysed by 3-hydroxyacyl-CoA dehydrogenase / enoyl-CoA hydratase / 3-hydroxybutyryl-CoA epimerase: fadJ; 3-hydroxyacyl-CoA dehydrogenase / enoyl-CoA hydratase / 3-hydroxybutyryl-CoA epimerase / enoyl-CoA isomerase: fadB.
3-Oxopimeloyl-CoA <=> Glutaryl-CoA. 3-Oxopimeloyl-CoA + CoA <=> Glutaryl-CoA + Acetyl-CoA (R05586, EC 2.3.1.16). Catalysed by acetyl-CoA acyltransferase: fadA, fadI.
Biotin <=> Biotinyl-5'-AMP. ATP + Biotin <=> Diphosphate + Biotinyl-5'-AMP (R01074, EC 6.3.4.15). Catalysed by BirA family transcriptional regulator, biotin operon repressor / biotin---[acetyl-CoA-carboxylase] ligase: birA (K0I73_00650).
Biotinyl-5'-AMP <=> Holo-[carboxylase]. Biotinyl-5'-AMP + Apo-[carboxylase] <=> AMP + Holo-[carboxylase] (R05145, EC 6.3.4.15). Catalysed by BirA family transcriptional regulator, biotin operon repressor / biotin---[acetyl-CoA-carboxylase] ligase: birA.
HCO3- <=> CO2. HCO3- + H+ <=> CO2 + H2O (R10092, EC 4.2.1.1). Catalysed by carbonic anhydrase: can (K0I73_09985).
Starch <=> alpha-D-Glucose. Starch + H2O <=> D-Glucose + Starch (R01790, EC 3.2.1.3). Catalysed by glucoamylase: K0I73_09900.
Maltose <=> D-Glucose. Maltose + H2O <=> 2 D-Glucose (R00028, EC 3.2.1.20). Catalysed by alpha-glucosidase: K0I73_09845, K0I73_09885.
Maltose <=> D-Glucose. Amylose + n D-Glucose <=> n Maltose (R05196, EC 2.4.1.25). Catalysed by 4-alpha-glucanotransferase: malQ.
Tetrahydrobiopterin <=> 4a-Hydroxytetrahydrobiopterin. L-Phenylalanine + Tetrahydrobiopterin + Oxygen <=> L-Tyrosine + 4a-Hydroxytetrahydrobiopterin (R07211, EC 1.14.16.1). Catalysed by phenylalanine-4-hydroxylase: phhA.
4a-Hydroxytetrahydrobiopterin <=> Dihydrobiopterin. 4a-Hydroxytetrahydrobiopterin <=> Dihydrobiopterin + H2O (R04734, EC 4.2.1.96). Catalysed by 4a-hydroxytetrahydrobiopterin dehydratase: K0I73_12075.
Tetrahydrobiopterin <=> 7,8-Dihydrobiopterin. Tetrahydrobiopterin + NADP+ <=> 7,8-Dihydrobiopterin + NADPH + H+ (R11765, EC 1.5.1.3). Catalysed by dihydrofolate reductase: folA.
Naringenin <=> Naringenin 7-O-beta-D-glucoside. Naringenin 7-O-beta-D-glucoside + H2O <=> Naringenin + beta-D-Glucose (R13081, EC 3.2.1.21). Catalysed by beta-glucosidase: K0I73_12130, K0I73_12190; beta-glucosidase: K0I73_12140.
(S)-4-Hydroxymandelonitrile <=> Dhurrin. Dhurrin + H2O <=> (S)-4-Hydroxymandelonitrile + beta-D-Glucose (R10035, EC 3.2.1.21). Catalysed by beta-glucosidase: K0I73_12130, K0I73_12190; beta-glucosidase: K0I73_12140.
Reduced FMN <=> Prenylated FMNH2. Dimethylallyl phosphate + Reduced FMN <=> Prenylated FMNH2 + Orthophosphate (R11225, EC 2.5.1.129). Catalysed by flavin prenyltransferase: K0I73_15885.
S-(Hydroxymethyl)glutathione <=> S-Formylglutathione. S-(Hydroxymethyl)glutathione + NAD+ <=> S-Formylglutathione + NADH + H+ (R06983, EC 1.1.1.284). Catalysed by S-(hydroxymethyl)glutathione dehydrogenase / alcohol dehydrogenase: K0I73_11470.
S-Formylglutathione <=> Formate. S-Formylglutathione + H2O <=> Formate + Glutathione (R00527, EC 3.1.2.12). Catalysed by S-formylglutathione hydrolase: fghA (K0I73_11465).
Methylamine <=> N-Methyl-L-glutamate. Methylamine + L-Glutamate <=> Ammonia + N-Methyl-L-glutamate (R01586, EC 2.1.1.21). Catalysed by methylamine---glutamate N-methyltransferase subunit C: K0I73_04500.
Trimethylamine <=> Trimethylamine N-oxide. Trimethylamine + 2 Ferricytochrome c + H2O <=> Trimethylamine N-oxide + 2 Ferrocytochrome c + 2 H+ (R02560, EC 1.7.2.3). Catalysed by trimethylamine-N-oxide reductase (cytochrome c): torA (K0I73_04735).
Molybdoenzyme molybdenum cofactor <=> Guanylyl molybdenum cofactor. Molybdoenzyme molybdenum cofactor + GTP <=> Guanylyl molybdenum cofactor + Diphosphate (R11581, EC 2.7.7.77). Catalysed by molybdenum cofactor guanylyltransferase: mobA (K0I73_18275).
Molybdoenzyme molybdenum cofactor <=> Cytidylyl molybdenum cofactor. Molybdoenzyme molybdenum cofactor + CTP <=> Cytidylyl molybdenum cofactor + Diphosphate (R11582, EC 2.7.7.76). Catalysed by molybdenum cofactor cytidylyltransferase: K0I73_10820.
5-Oxoproline <=> L-Glutamate. ATP + 5-Oxoproline + 2 H2O <=> ADP + Orthophosphate + L-Glutamate (R00251, EC 3.5.2.9). Catalysed by 5-oxoprolinase (ATP-hydrolysing) subunit A: pxpA (K0I73_00025); 5-oxoprolinase (ATP-hydrolysing) subunit B: pxpB (K0I73_00035); 5-oxoprolinase (ATP-hydrolysing) subunit C: K0I73_00030.
Propanoate <=> Propanoyl-CoA. ATP + Propanoate + CoA <=> AMP + Diphosphate + Propanoyl-CoA (R00925, EC 6.2.1.1, 6.2.1.17). Catalysed by acetyl-CoA synthetase: acs; propionyl-CoA synthetase: K0I73_06510.
Propanoate <=> Propanoyl phosphate. ATP + Propanoate <=> ADP + Propanoyl phosphate (R01353, EC 2.7.2.1). Catalysed by acetate kinase: ackA.
myo-Inositol 4-phosphate <=> myo-Inositol. myo-Inositol 4-phosphate + H2O <=> myo-Inositol + Orthophosphate (R01186, EC 3.1.3.25). Catalysed by myo-inositol-1(or 4)-monophosphatase: suhB.
Agmatine <=> N-Carbamoylputrescine. Agmatine + H2O <=> N-Carbamoylputrescine + Ammonia (R01416, EC 3.5.3.12). Catalysed by agmatine deiminase: aguA (K0I73_01885).
3,4-Dihydroxymandelaldehyde <=> 3,4-Dihydroxyphenylethyleneglycol. 3,4-Dihydroxyphenylethyleneglycol + NAD+ <=> 3,4-Dihydroxymandelaldehyde + NADH + H+ (R04880, EC 1.1.1.1). Catalysed by S-(hydroxymethyl)glutathione dehydrogenase / alcohol dehydrogenase: K0I73_11470; acetaldehyde dehydrogenase / alcohol dehydrogenase: adhE; alcohol dehydrogenase: yiaY (K0I73_13390).
L-Glutamate 5-semialdehyde <=> L-Glutamate. L-Glutamate 5-semialdehyde + NAD+ + H2O <=> L-Glutamate + NADH + H+ (R00245, EC 1.2.1.88). Catalysed by RHH-type transcriptional regulator, proline utilization regulon repressor / proline dehydrogenase / delta 1-pyrroline-5-carboxylate dehydrogenase: putA.
3'-Phosphoadenylyl sulfate <=> Adenylyl sulfate. 3'-Phosphoadenylyl sulfate + H2O <=> Adenylyl sulfate + Orthophosphate (R00508, EC 3.1.3.7). Catalysed by 3'(2'), 5'-bisphosphate nucleotidase: cysQ (K0I73_00550), cysQ (K0I73_12120).
sn-Glycerol 3-phosphate <=> Glycerone phosphate. sn-Glycerol 3-phosphate + NAD+ <=> Glycerone phosphate + NADH + H+ (R00842, EC 1.1.1.94). Catalysed by glycerol-3-phosphate dehydrogenase (NAD(P)+): gpsA (K0I73_18790).
sn-Glycerol 3-phosphate <=> Glycerone phosphate. sn-Glycerol 3-phosphate + NADP+ <=> Glycerone phosphate + NADPH + H+ (R00844, EC 1.1.1.94). Catalysed by glycerol-3-phosphate dehydrogenase (NAD(P)+): gpsA.
sn-Glycerol 3-phosphate <=> Glycerol. ATP + Glycerol <=> ADP + sn-Glycerol 3-phosphate (R00847, EC 2.7.1.30). Catalysed by glycerol kinase: glpK (K0I73_16885).
sn-Glycerol 3-phosphate <=> Glycerone phosphate. sn-Glycerol 3-phosphate + FAD <=> Glycerone phosphate + FADH2 (R00848, EC 1.1.5.3). Catalysed by glycerol-3-phosphate dehydrogenase: K0I73_15100.
sn-Glycerol 3-phosphate <=> 1-Acyl-sn-glycerol 3-phosphate. Acyl phosphate + sn-Glycerol 3-phosphate <=> 1-Acyl-sn-glycerol 3-phosphate + Orthophosphate (R12241, EC 2.3.1.275). Catalysed by acyl phosphate:glycerol-3-phosphate acyltransferase: plsY (K0I73_14240).
1-Organyl-2-lyso-sn-glycero-3-phosphocholine <=> 1-Radyl-2-acyl-sn-glycero-3-phosphocholine. 1-Radyl-2-acyl-sn-glycero-3-phosphocholine + H2O <=> 1-Organyl-2-lyso-sn-glycero-3-phosphocholine + Carboxylate (R07387, EC 3.1.1.4). Catalysed by phospholipase A1/A2: K0I73_03635.
1,2-Diacyl-sn-glycerol <=> Phosphatidate. ATP + 1,2-Diacyl-sn-glycerol <=> ADP + Phosphatidate (R02240, EC 2.7.1.107). Catalysed by diacylglycerol kinase (ATP): K0I73_11255.
N-Acetyl-D-glucosamine 6-phosphate <=> D-Glucosamine 6-phosphate. N-Acetyl-D-glucosamine 6-phosphate + H2O <=> D-Glucosamine 6-phosphate + Acetate (R02059, EC 3.5.1.25). Catalysed by N-acetylglucosamine-6-phosphate deacetylase: nagA (K0I73_13620).
Globotriaosylceramide <=> Globoside. H2O + Globoside <=> N-Acetyl-D-galactosamine + Globotriaosylceramide (R05963, EC 3.2.1.52). Catalysed by hexosaminidase: K0I73_13630.
GM3 <=> GM2. GM2 + H2O <=> GM3 + N-Acetyl-D-galactosamine (R06004, EC 3.2.1.52). Catalysed by hexosaminidase: K0I73_13630.
CDP-diacylglycerol <=> Phosphatidylglycerophosphate. CDP-diacylglycerol + sn-Glycerol 3-phosphate <=> CMP + Phosphatidylglycerophosphate (R01801, EC 2.7.8.5). Catalysed by CDP-diacylglycerol---glycerol-3-phosphate 3-phosphatidyltransferase: pgsA (K0I73_08525).
Phosphatidylglycerophosphate <=> Phosphatidylglycerol. Phosphatidylglycerophosphate + H2O <=> Phosphatidylglycerol + Orthophosphate (R02029, EC 3.1.3.27). Catalysed by phosphatidylglycerophosphatase A: K0I73_13285; phosphatidylglycerophosphatase B: K0I73_01380.
